Organism: Bos taurus
Category: Metabolic

Description:
A triglyceride (TG, triacylglycerol, TAG, or triacylglyceride) is an ester derived from glycerol and three fatty acids. Triglycerides are the main constituents of body fat in humans and other animals, as well as vegetable fat. They are also present in the blood to enable the bidirectional transference of adipose fat and blood glucose from the liver, and are a major component of human skin oils (Wikipedia). De novo biosynthesis of triglycerides is also known as the phosphatidic acid pathway, and it is mainly associated with the liver and adipose tissue. All membrane-localized enzymes are coloured dark green in the image. First, dihydroxyacetone phosphate (or glycerone phosphate) from glycolysis is used by the cytosolic enzyme glycerol-3-phosphate dehydrogenase [NAD(+)] to synthesize sn-glycerol 3-phosphate. Second, the mitochondrial outer membrane enzyme glycerol-3-phosphate acyltransferase esterifies an acyl-group to the sn-1 position of sn-glycerol 3-phosphate to form 1-acyl-sn-glycerol 3-phosphate (lysophosphatidic acid or LPA). The next three steps are localized to the endoplasmic reticulum membrane. The enzyme 1-acyl-sn-glycerol-3-phosphate acyltransferase converts LPA into phosphatidic acid (1,2-diacyl-sn-glycerol 3-phosphate) by esterifying an acyl-group to the sn-2 position of the glycerol backbone. Next, magnesium-dependent phosphatidate phosphatase catalyzes the conversion of phosphatidic acid into diacylglycerol. Last, the enzyme diacylglycerol O-acyltransferase synthesizes triacylglycerol from diacylglycerol and a fatty acyl-CoA.

Reactions:
1. NADH + Dihydroxyacetone phosphate + Hydrogen Ion => NAD + Glycerol 3-phosphate; catalyst: Glycerol-3-phosphate dehydrogenase [NAD(+)], cytoplasmic (GPD1)
2. Docosanoyl-CoA + Glycerol 3-phosphate => Coenzyme A + LPA(22:0/0:0); catalyst: Dihydroxyacetone phosphate acyltransferase (GNPAT)
3. Transport: LPA(22:0/0:0) [Mitochondrial Outer Membrane] => LPA(22:0/0:0) [Endoplasmic Reticulum Membrane]
4. Isohexadecanoyl-CoA + LPA(22:0/0:0) => Coenzyme A + PA(22:0/i-16:0); catalyst: 1-acyl-sn-glycerol-3-phosphate acyltransferase alpha (AGPAT1)
5. Water + PA(22:0/i-16:0) => DG(22:0/i-16:0/0:0) + Phosphate; catalyst: Lipin 1 (LPIN1)
6. DG(22:0/i-16:0/0:0) + Isoeicosanoyl-CoA => Coenzyme A + TG(22:0/i-16:0/i-20:0); catalyst: Diacylglycerol O-acyltransferase 1 (DGAT1)

Linked pathways:
Glycolysis via Dihydroxyacetone phosphate

Proteins:
Glycerol-3-phosphate dehydrogenase [NAD(+)], cytoplasmic (GPD1, Q5EA88); Dihydroxyacetone phosphate acyltransferase (GNPAT, A4IF87); Lipin 1 (LPIN1, E1BPE8); Diacylglycerol O-acyltransferase 1 (DGAT1, Q8MK44); 1-acyl-sn-glycerol-3-phosphate acyltransferase alpha (AGPAT1, Q95JH2)

Metabolites:
Coenzyme A; DG(22:0/i-16:0/0:0); Dihydroxyacetone phosphate; Docosanoyl-CoA; Glycerol 3-phosphate; Hydrogen Ion; Isoeicosanoyl-CoA; Isohexadecanoyl-CoA; LPA(22:0/0:0); NAD; NADH; PA(22:0/i-16:0); Phosphate; TG(22:0/i-16:0/i-20:0); Water

Pathway: De Novo Triacylglycerol Biosynthesis TG(22:0/i-16:0/i-20:0) (SMP0110034, PW111077)